Transport, ABC system in an organism or community that the file does not name
Subsystem of SRR9206120.asm1 (Gibbons-Lab/2021_microbiome_course_data), a genome-scale metabolic model of an organism or community that the file does not name. It holds 7 reactions and 6 genes.
The model file names no subsystems; reactions are grouped by the subsystem or pathway that their identifiers have in BiGG, VMH, KEGG or MetaCyc, so a group may be only a fragment of its pathway.

reaction | equation | compartment | EC | gene rule | PMID
GABA transport via ABC system  periplasm | 4-Aminobutanoate [periplasm] + ATP [cytosol] + H2O [cytosol] → 4-Aminobutanoate [cytosol] + ADP [cytosol] + H+ [cytosol] + Phosphate [cytosol] | several | - | k141_9_6 | -
L Alaninylglutamate  LalaLglu  transport via ABC system  periplasm | L-alanine-L-glutamate [periplasm] + ATP [cytosol] + H2O [cytosol] → L-alanine-L-glutamate [cytosol] + ADP [cytosol] + H+ [cytosol] + Phosphate [cytosol] | several | - | k141_41_67 | -
Carnosine transport via ABC system  periplasm | ATP [cytosol] + L-Carnosine [periplasm] + H2O [cytosol] → ADP [cytosol] + L-Carnosine [cytosol] + H+ [cytosol] + Phosphate [cytosol] | several | - | k141_41_67 | -
Phenylacetaldehyde transport via ABC system  periplasm | ATP [cytosol] + H2O [cytosol] + Phenylacetaldehyde [periplasm] → ADP [cytosol] + H+ [cytosol] + Phenylacetaldehyde [cytosol] + Phosphate [cytosol] | several | - | k141_87_32 | -
Phenyl ethylamine transport via ABC system  periplasm | ATP [cytosol] + H2O [cytosol] + Phenethylamine [periplasm] → ADP [cytosol] + H+ [cytosol] + Phenethylamine [cytosol] + Phosphate [cytosol] | several | - | k141_87_32 | -
Siroheme transport via ABC system  periplasm to cytosol | ATP [cytosol] + H2O [cytosol] + Siroheme [periplasm] → ADP [cytosol] + H+ [cytosol] + Phosphate [cytosol] + Siroheme [cytosol] | several | - | k141_60_37 and k141_96_87 | -
Urea transport via ABC system (periplasm) | ATP [cytosol] + H2O [cytosol] + Urea [periplasm] → ADP [cytosol] + H+ [cytosol] + Phosphate [cytosol] + Urea [cytosol] | several | - | k141_96_34 | -

Genes: k141_9_6, k141_41_67, k141_87_32, k141_60_37, k141_96_87, k141_96_34